Organism: Capnocytophaga granulosa
Category: Metabolite Pathway / Metabolic
Propagated by homology from SMP0653487

## Description
The metabolism of 1-Acyl-sn-glycero-3-phosphoethanolamine compounds represents a tightly coordinated sequence of biosynthetic and degradative processes that connect lipid metabolism with central carbon pathways such as glycolysis. The pathway typically begins with the formation of glycerol 3-phosphate, generated through the NADPH-dependent reduction of dihydroxyacetone phosphate (DHAP) by glycerol-3-phosphate dehydrogenase, linking the lipid pathway to glycolytic intermediates. This glycerol 3-phosphate then serves as a foundational scaffold for phospholipid biosynthesis. In the first acylation step, glycerol-3-phosphate acyltransferase transfers an acyl group from a corresponding acyl-CoA (such as lauroyl-, myristoyl-, or palmitoyl-CoA) to the sn-1 position, producing a lysophosphatidic acid (LysoPA) species. A second acyl chain, typically unsaturated, is added at the sn-2 position by 1-acylglycerol-3-phosphate O-acyltransferase, forming a fully acylated phosphatidic acid (PA). This PA is then activated by CDP-diglyceride synthetase using cytidine triphosphate (CTP) to yield CDP-diacylglycerol (CDP-DG), a key intermediate in the biosynthesis of phospholipids. Through the action of phosphatidylserine synthase, L-serine is incorporated to form phosphatidylserine (PS), which is subsequently decarboxylated by phosphatidylserine decarboxylase to produce phosphatidylethanolamine (PE). This PE can then undergo N-acylation of its ethanolamine headgroup, catalyzed by phospholipase A1, which transfers an additional acyl group (often saturated) from an acyl-CoA to form 1-Acyl-sn-glycero-3-phosphoethanolamine (N-acyl-PE). At this point, the N-acyl-PE molecule may function as a membrane-associated signaling or structural lipid. However, it can also be routed back into central metabolism. Glycerophosphoryl diester phosphodiesterase hydrolyzes the compound to yield 1-acyl-sn-glycerol 3-phosphate, ethanolamine, and a proton. The liberated ethanolamine is further catabolized by ethanolamine ammonia-lyase, which converts it into acetaldehyde and ammonia. Acetaldehyde is then oxidized by acetaldehyde dehydrogenase in the presence of NAD⁺ and Coenzyme A to form acetyl-CoA, a core metabolic intermediate that feeds directly into the TCA cycle or glycolysis via the acetyl-CoA.

Pathway: 1-Acyl-sn-glycero-3-phosphoethanolamine (N-C16:0) metabolism (SMP0685861)